One subsystem of Acinetobacter_pittii_TG6411_SEED_model (opencobra/COBRA.papers), a genome-scale metabolic model of Acinetobacter pittii TG6411: 4 reactions and 12 genes.
The model file names no subsystems; reactions are grouped by the subsystem or pathway that their identifiers have in BiGG, VMH, KEGG or MetaCyc, so a group may be only a fragment of its pathway.

reaction | equation | compartment | EC | gene rule | PMID
UDP-N-acetylmuramate:L-alanine ligase (ADP-forming) | ATP + L-Alanine + UDP-MurNAc → ADP + Phosphate + H+ + UDP-N-acetylmuramoyl-L-alanine | cytosol_0 | 6.3.2.8 | B801_RS0112760 or WP_017399795.1 | -
UDP-N-acetylmuramoyl-L-alanine:D-glutamate ligase(ADP-forming) | ATP + D-Glutamate + UDP-N-acetylmuramoyl-L-alanine → ADP + Phosphate + H+ + UDP-N-acetylmuramoyl-L-alanyl-D-glutamate | cytosol_0 | 6.3.2.9 | B801_RS0115335 or WP_017400169.1 | -
glutamate racemase | L-Glutamate ⇌ D-Glutamate | cytosol_0 | 5.1.1.3 | (WP_017398752.1 or B801_RS0103120 or WP_017398987.1 or B801_RS0105385) or (B801_RS0107035 or WP_017399221.1) | -
D glutamate hydro lyase cyclizing 5 oxo D proline forming | D-Glutamate ⇌ H2O + 5-Oxo-D-proline | cytosol_0 | 4.2.1.48 | WP_002049199.1 or B801_RS0101420 | -

Subsystem: D-Glutamine and D-glutamate metabolism